Beta oxidation of di-unsaturated fatty acids (n-6) (mitochondrial) in Homo sapiens
Subsystem of ecModel_batch (SysBioChalmers/EnzymeConstrained_humanModels), a genome-scale metabolic model of Homo sapiens. It holds 41 reactions and 15 genes.

1. (arm) (arm_HMR_3275)
   FAD + linoleoyl-CoA -> pmet_HMR_3275  (mitochondria)
   Genes: ACADVL or ACADM or ACAD9

2. (No1) (HMR_3275No1)
   6.825e-06 prot_P49748 [extracellular] + pmet_HMR_3275 [mitochondria] -> FADH2 [mitochondria] + trans,cis,cis-2,9,12-octadecatrienoyl-CoA [mitochondria]
   Genes: ACADVL

3. (No1) (HMR_3277No1)
   H2O [mitochondria] + trans,cis,cis-2,9,12-octadecatrienoyl-CoA [mitochondria] + 4.9017e-08 prot_P30084 [extracellular] + 4.9017e-08 prot_P40939 [extracellular] + 4.9017e-08 prot_Q08426 [extracellular] -> (3S)-3-hydroxylinoleoyl-CoA [mitochondria]
   Genes: HADHA and EHHADH and ECHS1

4. (No1) (HMR_3278No1)
   (3S)-3-hydroxylinoleoyl-CoA [mitochondria] + NAD+ [mitochondria] + 1.5288e-07 prot_P40939 [extracellular] + 1.5288e-07 prot_Q16836 [extracellular] + 1.5288e-07 prot_Q99714 [extracellular] -> 3-oxolinoleoyl-CoA [mitochondria] + H+ [mitochondria] + NADH [mitochondria]
   Genes: HSD17B10 and HADHA and HADH

5. (No1) (HMR_3279No1)
   3-oxolinoleoyl-CoA [mitochondria] + CoA [mitochondria] + 1.8769e-05 prot_P40939 [extracellular] + 1.8769e-05 prot_P42765 [extracellular] + 1.8769e-05 prot_P55084 [extracellular] -> acetyl-CoA [mitochondria] + cis,cis-palmito-7,10-dienoyl-CoA [mitochondria]
   Genes: HADHA and HADHB and ACAA2

6. (arm) (arm_HMR_3280)
   cis,cis-palmito-7,10-dienoyl-CoA + FAD -> pmet_HMR_3280  (mitochondria)
   Genes: ACADVL or ACADM or ACAD9

7. (No1) (HMR_3280No1)
   6.825e-06 prot_P49748 [extracellular] + pmet_HMR_3280 [mitochondria] -> FADH2 [mitochondria] + trans,cis,cis-2,7,10-hexadecatrienoyl-CoA [mitochondria]
   Genes: ACADVL

8. (No1) (HMR_3281No1)
   H2O [mitochondria] + trans,cis,cis-2,7,10-hexadecatrienoyl-CoA [mitochondria] + 4.9017e-08 prot_P30084 [extracellular] + 4.9017e-08 prot_P40939 [extracellular] + 4.9017e-08 prot_Q08426 [extracellular] -> (3S)-3-hydroxy-cis,cis-palmito-7,10-dienoyl-CoA [mitochondria]
   Genes: HADHA and EHHADH and ECHS1

9. (No1) (HMR_3282No1)
   (3S)-3-hydroxy-cis,cis-palmito-7,10-dienoyl-CoA [mitochondria] + NAD+ [mitochondria] + 1.5288e-07 prot_P40939 [extracellular] + 1.5288e-07 prot_Q16836 [extracellular] + 1.5288e-07 prot_Q99714 [extracellular] -> 3-oxo-cis,cis-7,10-hexadecadienoyl-CoA [mitochondria] + H+ [mitochondria] + NADH [mitochondria]
   Genes: HSD17B10 and HADHA and HADH

10. (No1) (HMR_3283No1)
   3-oxo-cis,cis-7,10-hexadecadienoyl-CoA [mitochondria] + CoA [mitochondria] + 1.8769e-05 prot_P40939 [extracellular] + 1.8769e-05 prot_P42765 [extracellular] + 1.8769e-05 prot_P55084 [extracellular] -> acetyl-CoA [mitochondria] + cis,cis-myristo-5,8-dienoyl-CoA [mitochondria]
   Genes: HADHA and HADHB and ACAA2

11. (arm) (arm_HMR_3284)
   cis,cis-myristo-5,8-dienoyl-CoA + FAD -> pmet_HMR_3284  (mitochondria)
   Genes: ACADVL or ACADM or ACAD9

12. (No1) (HMR_3284No1)
   6.825e-06 prot_P49748 [extracellular] + pmet_HMR_3284 [mitochondria] -> FADH2 [mitochondria] + trans-2-cis,cis-5,8-tetradecatrienoyl-CoA [mitochondria]
   Genes: ACADVL

13. (No1) (HMR_3285No1)
   H2O [mitochondria] + trans-2-cis,cis-5,8-tetradecatrienoyl-CoA [mitochondria] + 4.9017e-08 prot_P30084 [extracellular] + 4.9017e-08 prot_P40939 [extracellular] + 4.9017e-08 prot_Q08426 [extracellular] -> 3(S)-hydroxy-(5Z,8Z)-tetradecadienoyl-CoA [mitochondria]
   Genes: HADHA and EHHADH and ECHS1

14. (No1) (HMR_3286No1)
   3(S)-hydroxy-(5Z,8Z)-tetradecadienoyl-CoA [mitochondria] + NAD+ [mitochondria] + 1.5288e-07 prot_P40939 [extracellular] + 1.5288e-07 prot_Q16836 [extracellular] + 1.5288e-07 prot_Q99714 [extracellular] -> 3-oxo-cis,cis-5,8-tetradecadienoyl-CoA [mitochondria] + H+ [mitochondria] + NADH [mitochondria]
   Genes: HSD17B10 and HADHA and HADH

15. (No1) (HMR_3287No1)
   3-oxo-cis,cis-5,8-tetradecadienoyl-CoA [mitochondria] + CoA [mitochondria] + 1.8769e-05 prot_P40939 [extracellular] + 1.8769e-05 prot_P42765 [extracellular] + 1.8769e-05 prot_P55084 [extracellular] -> acetyl-CoA [mitochondria] + cis,cis-3,6-dodecadienoyl-CoA [mitochondria]
   Genes: HADHA and HADHB and ACAA2

16. (arm) (arm_HMR_3288)
   cis,cis-3,6-dodecadienoyl-CoA + FAD -> pmet_HMR_3288  (mitochondria)
   Genes: ECH1 or ECI1 or ECI2

17. (No1) (HMR_3288No1)
   5.6805e-08 prot_Q13011 [extracellular] + pmet_HMR_3288 [mitochondria] -> FADH2 [mitochondria] + trans,cis-lauro-2,6-dienoyl-CoA [mitochondria]
   Genes: ECH1

18. (No1) (HMR_3290No1)
   H2O [mitochondria] + trans,cis-lauro-2,6-dienoyl-CoA [mitochondria] + 4.9017e-08 prot_P30084 [extracellular] + 4.9017e-08 prot_P40939 [extracellular] + 4.9017e-08 prot_Q08426 [extracellular] -> (3S)-3-hydroxydodec-cis-6-enoyl-CoA [mitochondria]
   Genes: HADHA and EHHADH and ECHS1

19. (No1) (HMR_3292No1)
   (3S)-3-hydroxydodec-cis-6-enoyl-CoA [mitochondria] + NAD+ [mitochondria] + 1.5288e-07 prot_P40939 [extracellular] + 1.5288e-07 prot_Q16836 [extracellular] + 1.5288e-07 prot_Q99714 [extracellular] -> 3-oxolaur-6-cis-enoyl-CoA [mitochondria] + H+ [mitochondria] + NADH [mitochondria]
   Genes: HSD17B10 and HADHA and HADH

20. (No1) (HMR_3293No1)
   3-oxolaur-6-cis-enoyl-CoA [mitochondria] + CoA [mitochondria] + 1.8769e-05 prot_P40939 [extracellular] + 1.8769e-05 prot_P42765 [extracellular] + 1.8769e-05 prot_P55084 [extracellular] -> 4-cis-decenoyl-CoA [mitochondria] + acetyl-CoA [mitochondria]
   Genes: HADHA and HADHB and ACAA2

21. (arm) (arm_HMR_3294)
   4-cis-decenoyl-CoA + FAD -> pmet_HMR_3294  (mitochondria)
   Genes: ACADVL or ACADM or ACAD9

22. (No1) (HMR_3294No1)
   6.825e-06 prot_P49748 [extracellular] + pmet_HMR_3294 [mitochondria] -> 2-trans-4-cis-decadienoyl-CoA [mitochondria] + FADH2 [mitochondria]
   Genes: ACADVL

23. (arm) (arm_HMR_3296)
   2-trans-4-cis-decadienoyl-CoA + NAD+ -> pmet_HMR_3296  (mitochondria)
   Genes: DECR1 or DECR2

24. (No1) (HMR_3296No1)
   6.4094e-05 prot_Q16698 [extracellular] + pmet_HMR_3296 [mitochondria] -> H+ [mitochondria] + NADH [mitochondria] + trans-3-decenoyl-CoA [mitochondria]
   Genes: DECR1

25. (reversible) (arm) (arm_HMR_3298_REV)
   trans-3-decenoyl-CoA -> pmet_HMR_3298_REV  (mitochondria)
   Genes: ECI1 or ECI2

26. (reversible) (No1) (HMR_3298_REVNo1)
   1.0175e-05 prot_P42126 [extracellular] + pmet_HMR_3298_REV [mitochondria] -> (2E)-decenoyl-CoA [mitochondria]
   Genes: ECI1

27. (arm) (arm_HMR_3298)
   (2E)-decenoyl-CoA -> pmet_HMR_3298  (mitochondria)
   Genes: ECI1 or ECI2

28. (No1) (HMR_3298No1)
   1.0175e-05 prot_P42126 [extracellular] + pmet_HMR_3298 [mitochondria] -> trans-3-decenoyl-CoA [mitochondria]
   Genes: ECI1

29. (No2) (HMR_3298No2)
   1.0175e-05 prot_O75521 [extracellular] + pmet_HMR_3298 [mitochondria] -> trans-3-decenoyl-CoA [mitochondria]
   Genes: ECI2

30. (reversible) (No2) (HMR_3298_REVNo2)
   1.0175e-05 prot_O75521 [extracellular] + pmet_HMR_3298_REV [mitochondria] -> (2E)-decenoyl-CoA [mitochondria]
   Genes: ECI2

31. (No2) (HMR_3296No2)
   6.4094e-05 prot_Q9NUI1 [extracellular] + pmet_HMR_3296 [mitochondria] -> H+ [mitochondria] + NADH [mitochondria] + trans-3-decenoyl-CoA [mitochondria]
   Genes: DECR2

32. (No2) (HMR_3294No2)
   1.4468e-05 prot_P11310 [extracellular] + pmet_HMR_3294 [mitochondria] -> 2-trans-4-cis-decadienoyl-CoA [mitochondria] + FADH2 [mitochondria]
   Genes: ACADM

33. (No3) (HMR_3294No3)
   2.8637e-08 prot_Q9H845 [extracellular] + pmet_HMR_3294 [mitochondria] -> 2-trans-4-cis-decadienoyl-CoA [mitochondria] + FADH2 [mitochondria]
   Genes: ACAD9

34. (No2) (HMR_3288No2)
   1.0175e-05 prot_P42126 [extracellular] + pmet_HMR_3288 [mitochondria] -> FADH2 [mitochondria] + trans,cis-lauro-2,6-dienoyl-CoA [mitochondria]
   Genes: ECI1

35. (No3) (HMR_3288No3)
   1.0175e-05 prot_O75521 [extracellular] + pmet_HMR_3288 [mitochondria] -> FADH2 [mitochondria] + trans,cis-lauro-2,6-dienoyl-CoA [mitochondria]
   Genes: ECI2

36. (No2) (HMR_3284No2)
   1.4468e-05 prot_P11310 [extracellular] + pmet_HMR_3284 [mitochondria] -> FADH2 [mitochondria] + trans-2-cis,cis-5,8-tetradecatrienoyl-CoA [mitochondria]
   Genes: ACADM

37. (No3) (HMR_3284No3)
   2.8637e-08 prot_Q9H845 [extracellular] + pmet_HMR_3284 [mitochondria] -> FADH2 [mitochondria] + trans-2-cis,cis-5,8-tetradecatrienoyl-CoA [mitochondria]
   Genes: ACAD9

38. (No2) (HMR_3280No2)
   1.4468e-05 prot_P11310 [extracellular] + pmet_HMR_3280 [mitochondria] -> FADH2 [mitochondria] + trans,cis,cis-2,7,10-hexadecatrienoyl-CoA [mitochondria]
   Genes: ACADM

39. (No3) (HMR_3280No3)
   2.8637e-08 prot_Q9H845 [extracellular] + pmet_HMR_3280 [mitochondria] -> FADH2 [mitochondria] + trans,cis,cis-2,7,10-hexadecatrienoyl-CoA [mitochondria]
   Genes: ACAD9

40. (No2) (HMR_3275No2)
   1.4468e-05 prot_P11310 [extracellular] + pmet_HMR_3275 [mitochondria] -> FADH2 [mitochondria] + trans,cis,cis-2,9,12-octadecatrienoyl-CoA [mitochondria]
   Genes: ACADM

41. (No3) (HMR_3275No3)
   2.8637e-08 prot_Q9H845 [extracellular] + pmet_HMR_3275 [mitochondria] -> FADH2 [mitochondria] + trans,cis,cis-2,9,12-octadecatrienoyl-CoA [mitochondria]
   Genes: ACAD9